One subsystem of KBase model GCF_001458475.1, a genome-scale metabolic model of Kingella kingae: 9 reactions and 7 genes.
The model file names no subsystems; reactions are grouped by the subsystem or pathway that their identifiers have in BiGG, VMH, KEGG or MetaCyc, so a group may be only a fragment of its pathway.

1. (S)-2-Aceto-2-hydroxybutanoate:NADP+ oxidoreductase (isomerizing), EC 1.1.1.86, 5.4.99.3
   2-Aceto-2-hydroxybutanoate <=> (R)-3-Hydroxy-3-methyl-2-oxopentanoate  (cytosol)
   Genes: KKKWG1_RS07115

2. (R)-2,3-Dihydroxy-3-methylpentanoate:NADP+ oxidoreductase (isomerizing), EC 1.1.1.86
   NADP + 2,3-Dihydroxy-3-methylvalerate <=> NADPH + H+ + (R)-3-Hydroxy-3-methyl-2-oxopentanoate  (cytosol)
   Genes: KKKWG1_RS07115

3. L-Valine:pyruvate aminotransferase, EC 2.6.1.66
   Pyruvate + L-Valine <=> L-Alanine + 3-Methyl-2-oxobutanoate  (cytosol)
   Genes: KKKWG1_RS02990

4. acetyl-CoA:3-methyl-2-oxobutanoate C-acetyltransferase (thioester-hydrolysing, carboxymethyl-forming), EC 2.3.3.13, 4.1.3.12
   H2O + Acetyl-CoA + 3-Methyl-2-oxobutanoate => CoA + H+ + 2-Isopropylmalate  (cytosol)
   Genes: KKKWG1_RS10810

5. 2-Isopropylmalate hydro-lyase, EC 4.2.1.33
   2-Isopropylmalate <=> H2O + 2-Isopropylmaleate  (cytosol)
   Genes: KKKWG1_RS09805 or KKKWG1_RS09790 or (KKKWG1_RS09805 and KKKWG1_RS09790)

6. 3-Isopropylmalate hydro-lyase, EC 4.2.1.33
   3-Isopropylmalate <=> H2O + 2-Isopropylmaleate  (cytosol)
   Genes: KKKWG1_RS09805 or KKKWG1_RS09790 or (KKKWG1_RS09805 and KKKWG1_RS09790)

7. 3-Isopropylmalate:NAD+ oxidoreductase, EC 1.1.1.85
   NAD + 3-Isopropylmalate <=> NADH + H+ + 2-isopropyl-3-oxosuccinate  (cytosol)
   Genes: KKKWG1_RS03345

8. (R)-2,3-Dihydroxy-3-methylpentanoate hydro-lyase, EC 4.2.1.9
   2,3-Dihydroxy-3-methylvalerate => H2O + 3MOP  (cytosol)
   Genes: KKKWG1_RS00845

9. (R)-2,3-Dihydroxy-3-methylbutanoate:NADP+ oxidoreductase (isomerizing), EC 1.1.1.86
   NADP + 2,3-Dihydroxy-isovalerate <=> NADPH + H+ + 2-Oxo-3-hydroxyisovalerate  (cytosol)
   Genes: KKKWG1_RS07115

Subsystem: Valine, leucine and isoleucine biosynthesis